Pentose and glucuronate interconversions in Bacillus cereus ATCC 10987
Subsystem of AGORA2 Bacillus cereus ATCC 10987, a genome-scale metabolic model of Bacillus cereus ATCC 10987, version 2.01. It holds 12 reactions and 25 genes.

1. L-arabinitol:NADP oxidoreductase, EC 1.1.1.21
   L-arabinitol + NADP+ ⇌ L-arabinose + H+ + NADPH  (cytosol)
   Genes: BCE_RS01200 or BCE_RS19965 or BCE_RS24995

2. L-arabinose isomerase, EC 5.3.1.4
   L-arabinose ⇌ L-Ribulose  (cytosol)
   Genes: BCE_RS14555

3. 2-dehydro-3-deoxygluconokinase, EC 2.7.1.178, 2.7.1.45
   2-Dehydro-3-deoxy-D-gluconate + ATP → 2-Dehydro-3-deoxy-D-gluconate 6-phosphate + ADP + H+  (cytosol)
   Genes: BCE_RS04295

4. D ribose aldose ketose isomerase
   D-ribose ⇌ D-ribulose  (cytosol)
   Genes: BCE_RS06860

5. GDP-L-gulose-epimerase
   GDP-L-gulose ⇌ GDP-L-galactose  (cytosol)
   Genes: BCE_RS25810

6. L-Galactono-1,4-lactone:oxygen 3-oxidoreductase
   L-Galactono-1,4-lactone + O2 ⇌ L-ascorbate + Hydrogen peroxide + H+  (cytosol)
   Genes: WP_001228088.1 or WP_000860375.1

7. D-Galactono-1,4-lactone hydroxyacylhydrolase
   gamma-D-Galactonolactone + H2O ⇌ D-Galactonate + H+  (cytosol)
   Genes: WP_001254066.1

8. ATP:D-galacturonate 1-phosphotransferase
   ATP + D-Galacturonate ⇌ ADP + D-Galacturonate 1-phosphate  (cytosol)
   Genes: WP_011040405.1 or BCE_RS14920 or BCE_RS14685 or WP_000106117.1 or WP_000537087.1

9. L-ribulose-5-phosphate 3-epimerase, EC 5.1.3.22, 5.-.-.-
   L-Ribulose 5-phosphate ⇌ L-Xylulose 5-phosphate  (cytosol)
   Genes: 222523.6.3729_38.peg

10. UDP-N-acetyl-D-glucosaminuronate 4-epimerase
   UDP-N-acetyl-D-glucosaminouronate ⇌ UDP-N-acetyl-D-galactosaminuronic acid  (cytosol)
   Genes: BCE_RS25810

11. UDPglucoseNAD+ oxidoreductase, EC 1.1.1.22
   H2O + 2 NAD+ + UDPglucose ⇌ 3 H+ + 2 NADH + UDP-D-glucuronate  (cytosol)
   Genes: BCE_RS02950 or BCE_RS25480 or WP_000287633.1 or WP_000276545.1 or BCE_RS25815

12. xylose isomerase, EC 5.3.1.5
   aldehydo-D-xylose ⇌ D-xylulose  (cytosol)
   Genes: (BCE_RS10865 or WP_000079401.1) or (BCE_RS24170 or WP_000103652.1)